One subsystem of AGORA2 Streptococcus agalactiae GB00241, a genome-scale metabolic model of Streptococcus agalactiae GB00241, version 2.01: 4 reactions and 6 genes.

- Nicotinamide adenine dinucleotide + All-trans-Retinol <=> proton + Nicotinamide adenine dinucleotide - reduced + All-trans-Retinal in the cytosol. Retinol Dehydrogenase (All-Trans) (EC 1.1.1.1, 1.1.1.105), encoded by SAG0319_RS121365 or QOR44_RS07990 [WP_001200719.1] or SAG0319_RS121360.
- All-trans-Retinol <=> 11-cis-retinol in the cytosol. Retinol Isomerase (11-Cis) (EC 5.2.1.7), encoded by tpiA [WP_000087883.1].
- Palmitoyl-CoA (n-C16:0CoA) + 11-cis-retinol <=> 11-Cis-Retinyl-Palmitate + Coenzyme A in the cytosol. Long-Chain-Alcohol O-Fatty-Acyltransferase (EC 2.3.1.75, 2.3.1.76, 2.3.1.135), encoded by WP_032455382.1 or SAG0319_RS119830.
- Acyl coenzyme A + All-trans-Retinol <=> Retinyl Ester + Coenzyme A + proton in the cytosol. Acyl-CoA:retinol O-acyltransferase, encoded by WP_032455382.1 or SAG0319_RS119830.

Genes: WP_032455382.1, SAG0319_RS119830, SAG0319_RS121365, QOR44_RS07990, SAG0319_RS121360, tpiA

Subsystem: Vitamin A metabolism